# Lysolipid incorporation into Mitochondria PC(10:0/10:0) (PW002791)

Organism: Saccharomyces cerevisiae S288C
Source: YMDB

## Proteins
Probable phospholipid-transporting ATPase DNF2 (DNF2, YDR093W, Q12675); Probable phospholipid-transporting ATPase DNF1 (DNF1, YER166W, P32660); Phosphatidylethanolamine N-methyltransferase (PEM1, YGR157W, P05374); Methylene-fatty-acyl-phospholipid synthase (OPI3, YJR073C, P05375); Alkylphosphocholine resistance protein LEM3 (LEM3, YNL323W, P42838); A0A0D4 (A0A0D4)

## Metabolites
Adenosine triphosphate; S-Adenosylhomocysteine; S-Adenosylmethionine; S-Adenosyl-L-methionine; hydron; water; phosphate; ADP; PA(16:0/16:1(9Z)); Lyso-PI(10:0/0:0); Lyso-PI(0:0/10:0); Lyso-PS(10:0/0:0)2-azaniumyl-3-{[3-(decanoyloxy)-2-hydroxypropyl phosphono]oxy}propanoateC16H31NO9P; Lyso-PS(0:0/10:0)2-azaniumyl-3-{[2-(decanoyloxy)-3-hydroxypropyl phosphono]oxy}propanoateC16H31NO9P; PC(10:0/10:0); PE-NMe2(10:0/10:0); PE-NMe(10:0/10:0); PE(10:0/10:0); PI(10:0/10:0); PS(10:0/10:0); LysoPC(10:0); LysoPE(10:0/0:0)

## Reactions of these enzymes among the pathway's metabolites
1. PE(10:0/10:0) + S-Adenosyl-L-methionine => PE-NMe(10:0/10:0) + hydron + S-Adenosylhomocysteine; enzyme: Phosphatidylethanolamine N-methyltransferase (PEM1)
2. PE-NMe(10:0/10:0) + S-Adenosylmethionine => PE-NMe2(10:0/10:0) + S-Adenosylhomocysteine + Hydrogen Ion; enzyme: Methylene-fatty-acyl-phospholipid synthase (OPI3)
3. PE-NMe2(10:0/10:0) + S-Adenosylmethionine => S-Adenosylhomocysteine + Hydrogen Ion + PC(10:0/10:0); enzyme: Methylene-fatty-acyl-phospholipid synthase (OPI3)
4. PE(10:0/10:0) + S-Adenosylmethionine => PE-NMe(10:0/10:0) + Hydrogen Ion + S-Adenosylhomocysteine; enzyme: Phosphatidylethanolamine N-methyltransferase (PEM1)